One subsystem of 1232659.5 (emmamglass/Bacterial_Pathogens_GENRE_Database), a genome-scale metabolic model of Haemophilus influenzae 2019: 10 reactions and 14 genes.
The model file names no subsystems; reactions are grouped by the subsystem or pathway that their identifiers have in BiGG, VMH, KEGG or MetaCyc, so a group may be only a fragment of its pathway.
Identifiers like hia:H733_1525 are KEGG genes, often of other species, which seem to stand in for this genome's matching genes.

reaction | equation | compartment | EC | gene rule | PMID
CTP:phosphatidate cytidyltransferase | 1,2-diacyl-sn-glycerol 3-phosphate + CTP <=> CDP-diacylglycerol + PPi | cytosol | 2.7.7.41 | hia:H733_1525 | -
CDPdiacylglycerol:sn-glycerol-3-phosphate 3-phosphatidyltransferase | Glycerol-3-phosphate + CDP-diacylglycerol <=> CMP + H+ + Phosphatidylglycerophosphate | cytosol | 2.7.8.5 | hif:HIBPF_04420 | -
Phosphatidylglycerophosphate phosphohydrolase | Phosphatidylglycerophosphate + H2O <=> Phosphatidylglycerol + Phosphate | cytosol | 3.1.3.27 | hik:HifGL_001079 or hiw:NTHI477_01242 | -
cardiolipin synthase | 2 Phosphatidylglycerol <=> Cardiolipin + Glycerol | cytosol | 2.7.8.- | xph:XppCFBP6546_13635 | -
Glycerophosphodiester phosphodiesterase (Glycerophosphoethanolamine) | Glycerophosphoethanolamine + H2O => Aminoethanol + H+ + Glycerol-3-phosphate | cytosol | 3.1.4.2, 3.1.4.46 | hit:NTHI0811 or hil:HICON_08010 | -
RXN-6841 | FAD + Glycerol-3-phosphate <=> Glycerone-phosphate + FADH2 | cytosol | 1.1.5.3, 1.1.99.5 | hih:NF38_01710 or hih:NF38_01715 or hit:NTHI0808 | -
1.1.1.8-RXN | NAD + Glycerol-3-phosphate <=> NADH + H+ + Glycerone-phosphate | cytosol | 1.1.1.8, 1.1.1.94 | hik:HifGL_001611 | -
Glycerol-3-Phosphate Dehydrogenase (Nad(P)+)-(Nadp) | NADP + Glycerol-3-phosphate <=> NADPH + H+ + Glycerone-phosphate | cytosol | 1.1.1.94 | hik:HifGL_001611 | -
Sn-Glycero-3-Phosphocholine Glycerophosphohydrolase | Glycerophosphocholine + H2O => Choline + H+ + Glycerol-3-phosphate | cytosol | 3.1.4.2, 3.1.4.46 | hit:NTHI0811 or hil:HICON_08010 | -
Phsophatidyl-L-serine carboxy-lyase | H+ + ps_BS <=> Phosphatidylethanolamine + CO2 | cytosol | 4.1.1.65 | lst:LSS_02669 or lwl:FHG68_12300 or hiw:NTHI477_01193 | -

Genes: hia:H733_1525, hih:NF38_01710, hih:NF38_01715, hit:NTHI0808, hik:HifGL_001079, hiw:NTHI477_01242, hik:HifGL_001611, hit:NTHI0811, hil:HICON_08010, lst:LSS_02669, lwl:FHG68_12300, hiw:NTHI477_01193, hif:HIBPF_04420, xph:XppCFBP6546_13635

Subsystem: Glycerophospholipid metabolism